De Novo Triacylglycerol Biosynthesis TG(18:2(9Z,12Z)/22:1(13Z)/20:5(5Z,8Z,11Z,14Z,17Z)) (SMP0156745)

Organism: Bos taurus
Category: Metabolite Pathway / Metabolic
Propagated by homology from SMP0024274

Summary
A triglyceride (TG, triacylglycerol, TAG, or triacylglyceride) is an ester derived from glycerol and three fatty acids. Triglycerides are the main constituents of body fat in humans and other animals, as well as vegetable fat. They are also present in the blood to enable the bidirectional transference of adipose fat and blood glucose from the liver, and are a major component of human skin oils. (Wikipedia) De novo biosynthesis of triglycerides is also known as the phosphatidic acid pathway, and it is mainly associated with the liver and adipose tissue. All membrane-localized enzymes are coloured dark green in the image. First, dihydroxyacetone phosphate (or glycerone phosphate) from glycolysis is used by the cytosolic enzyme glycerol-3-phosphate dehydrogenase [NAD(+)] to synthesize sn-glycerol 3-phosphate. Second, the mitochondrial outer membrane enzyme glycerol-3-phosphate acyltransferase esterifies an acyl-group to the sn-1 position of sn-glycerol 3-phosphate to form 1-acyl-sn-glycerol 3-phosphate (lysophosphatidic acid or LPA). The next three steps are localized to the endoplasmic reticulum membrane. The enzyme 1-acyl-sn-glycerol-3-phosphate acyltransferase converts LPA into phosphatidic acid (1,2-diacyl-sn-glycerol 3-phosphate) by esterifying an acyl-group to the sn-2 position of the glycerol backbone. Next, magnesium-dependent phosphatidate phosphatase catalyzes the conversion of phosphatidic acid into diacylglycerol. Last, the enzyme diacylglycerol O-acyltransferase synthesizes triacylglycerol from diacylglycerol and a fatty acyl-CoA.

Reactions among these elements
1. Dihydroxyacetone phosphate + NADH => Glycerol 3-phosphate + NAD; enzyme: Glycerol-3-phosphate dehydrogenase [NAD(+)], cytoplasmic (GPD1)
2. Linoleoyl-CoA + Glycerol 3-phosphate => Coenzyme A + LysoPA(18:2(9Z,12Z)/0:0); enzyme: Glycerol-3-phosphate acyltransferase (GNPAT), glycerol-3-phosphate acyltransferase
3. LysoPA(18:2(9Z,12Z)/0:0) + Erucoyl-CoA => Coenzyme A + PA(18:2(9Z,12Z)/22:1(13Z)); enzyme: 1-Acyl-sn-glycerol-3-phosphate acyltransferase (AGPAT1)
4. PA(18:2(9Z,12Z)/22:1(13Z)) + Water => DG(18:2(9Z,12Z)/22:1(13Z)/0:0) + Phosphate; enzyme: Phosphatidate phosphatase
5. DG(18:2(9Z,12Z)/22:1(13Z)/0:0) + Eicosapentaenoyl-CoA => TG(18:2(9Z,12Z)/22:1(13Z)/20:5(5Z,8Z,11Z,14Z,17Z)) + Coenzyme A; enzyme: Diacylglycerol O-acyltransferase

Proteins
Glycerol-3-phosphate dehydrogenase [NAD(+)], cytoplasmic (GPD1, Q5EA88)

Metabolites
Coenzyme A; DG(18:2(9Z,12Z)/22:1(13Z)/0:0); Dihydroxyacetone phosphate; Eicosapentaenoyl-CoA; Erucoyl-CoA; Glycerol 3-phosphate; Hydrogen Ion; Linoleoyl-CoA; LysoPA(18:2(9Z,12Z)/0:0); NAD; NADH; PA(18:2(9Z,12Z)/22:1(13Z)); Phosphate; TG(18:2(9Z,12Z)/22:1(13Z)/20:5(5Z,8Z,11Z,14Z,17Z)); Water

References
PMID 16305752, PMID 16276094, PMID 11860120, PMID 19393038, PMID 11827942, PMID 12077321